One subsystem of EMBL GEMs Staphylococcus succinus 14BME20, a genome-scale metabolic model of Staphylococcus succinus 14BME20: 4 reactions and 3 genes.
The model file names no subsystems; reactions are grouped by the subsystem or pathway that their identifiers have in BiGG, VMH, KEGG or MetaCyc, so a group may be only a fragment of its pathway.

reaction | equation | compartment | EC | gene rule | PMID
L-alanine dehydrogenase | L-Alanine + H2O + Nicotinamide adenine dinucleotide => H+ + Nicotinamide adenine dinucleotide - reduced + Ammonium + Pyruvate | cytosol | 1.4.1.1 | WP_073504223.1 | -
Pyridoxal-5-phosphate synthase | Glyceraldehyde 3-phosphate + L-Glutamine + Alpha-D-Ribose 5-phosphate => L-Glutamate + H+ + 3 H2O + Phosphate + Pyridoxal 5'-phosphate | cytosol | - | - | -
Ornithine transacetylase | N2-Acetyl-L-ornithine + L-Glutamate <=> N-Acetyl-L-glutamate + Ornithine | cytosol | 2.3.1.35 | WP_073505018.1 or WP_073505438.1 | -
Phosphoserine:homoserine phosphotransferase | L-Homoserine + O-Phospho-L-serine => O-Phospho-L-homoserine + L-Serine | cytosol | - | - | -

Subsystem: Amino Acid Metabolism